One subsystem of SRR9206183.asm1 (Gibbons-Lab/2021_microbiome_course_data), a genome-scale metabolic model of an organism or community that the file does not name: 110 reactions and 21 genes.
The model file names no subsystems; reactions are grouped by the subsystem or pathway that their identifiers have in BiGG, VMH, KEGG or MetaCyc, so a group may be only a fragment of its pathway.

- 2-Acyl-sn-glycero-3-phosphoethanolamine (n-C14:0) + ATP + Tetradecanoate (n-C14:0) → AMP + Phosphatidylethanolamine (ditetradecanoyl, n-C14:0) + Diphosphate in the cytosol. 2-acyl-glycerophospho-ethanolamine acyltransferase (n-C14:0), encoded by k141_150_203 or k141_84_43. MetaNetX MNXR94758.
- 2-Acyl-sn-glycero-3-phosphoethanolamine (n-C16:0) + ATP + Hexadecanoate (n-C16:0) → AMP + Phosphatidylethanolamine (dihexadecanoyl, n-C16:0) + Diphosphate in the cytosol. 2-acyl-glycerophospho-ethanolamine acyltransferase (n-C16:0) (EC 2.3.1.40), encoded by k141_150_203 or k141_84_43. MetaNetX MNXR94760.
- 2-Acyl-sn-glycero-3-phosphoethanolamine (n-C18:0) + ATP + Octadecanoate (n-C18:0) → AMP + Phosphatidylethanolamine (dioctadecanoyl, n-C18:0) + Diphosphate in the cytosol. 2-acyl-glycerophospho-ethanolamine acyltransferase (n-C18:0) (EC 2.3.1.40), encoded by k141_150_203 or k141_84_43. MetaNetX MNXR94762.
- 2-Acyl-sn-glycero-3-phosphoethanolamine (n-C18:1) + ATP + Octadecenoate (n-C18:1) → AMP + Phosphatidylethanolamine (dioctadec-11-enoyl, n-C18:1) + Diphosphate in the cytosol. 2-acyl-glycerophospho-ethanolamine acyltransferase (n-C18:1), encoded by k141_150_203 or k141_84_43. MetaNetX MNXR94763.
- 2-Acyl-sn-glycero-3-phosphoglycerol (n-C18:1) + ATP + Octadecenoate (n-C18:1) → AMP + Phosphatidylglycerol (dioctadec-11-enoyl, n-C18:1) + Diphosphate in the cytosol. 2-acyl-glycerophospho-glycerol acyltransferase (n-C18:1), encoded by k141_150_203 or k141_84_43. MetaNetX MNXR94777.
- Dodecanoyl-ACP (n-C12:0ACP) + H+ + Phosphate → Acyl carrier protein + Dodecanoly-phosphate (n-C12:0) in the cytosol. Acyl-(acyl carrier protein):phosphate acyltransferase (C12:0), encoded by k141_109_56. MetaNetX MNXR95395.
- Dodecanoly-phosphate (n-C12:0) + H2O → Dodecanoate (n-C12:0) + 2 H+ + Phosphate in the cytosol. Acylphosphatase (C12:0), no gene assigned. MetaNetX MNXR95876.
- 2-Acyl-sn-glycero-3-phosphoethanolamine (n-C12:0) + ATP + Dodecanoate (n-C12:0) → AMP + Phosphatidylethanolamine (didodecanoyl, n-C12:0) + Diphosphate in the cytosol. 2-acyl-glycerophospho-ethanolamine acyltransferase (n-C12:0), encoded by k141_150_203 or k141_84_43. MetaNetX MNXR94757.
- 2-Acyl-sn-glycero-3-phosphoglycerol (n-C12:0) + ATP + Dodecanoate (n-C12:0) → AMP + Phosphatidylglycerol (didodecanoyl, n-C12:0) + Diphosphate in the cytosol. 2-acyl-glycerophospho-glycerol acyltransferase (n-C12:0), encoded by k141_150_203 or k141_84_43. MetaNetX MNXR94771.
- H+ + Phosphate + Cis-tetradec-7-enoyl-[acyl-carrier protein] (n-C14:1) → Acyl carrier protein + Tetradecanoyl-phosphate (n-C14:1) in the cytosol. Acyl-(acyl carrier protein):phosphate acyltransferase (C14:1), encoded by k141_109_56. MetaNetX MNXR95397.
- H2O + Tetradecanoyl-phosphate (n-C14:1) → 2 H+ + Phosphate + Tetradecenoate (n-C14:1) in the cytosol. Acylphosphatase (C14:1), no gene assigned. MetaNetX MNXR95878.
- 2-Acyl-sn-glycero-3-phosphoethanolamine (n-C14:1) + ATP + Tetradecenoate (n-C14:1) → AMP + Phosphatidylethanolamine (ditetradec-7-enoyl, n-C14:1) + Diphosphate in the cytosol. 2-acyl-glycerophospho-ethanolamine acyltransferase (n-C14:1), encoded by k141_150_203 or k141_84_43. MetaNetX MNXR94759.
- 2-Acyl-sn-glycero-3-phosphoglycerol (n-C14:1) + ATP + Tetradecenoate (n-C14:1) → AMP + Phosphatidylglycerol (ditetradec-7-enoyl, n-C14:1) + Diphosphate in the cytosol. 2-acyl-glycerophospho-glycerol acyltransferase (n-C14:1), encoded by k141_150_203 or k141_84_43. MetaNetX MNXR94773.
- H+ + Cis-hexadec-9-enoyl-[acyl-carrier protein] (n-C16:1) + Phosphate → Acyl carrier protein + Hexadecanoyl-phosphate (n-C16:1) in the cytosol. Acyl-(acyl carrier protein):phosphate acyltransferase (C16:1), encoded by k141_109_56. MetaNetX MNXR95399.
- H2O + Hexadecanoyl-phosphate (n-C16:1) → 2 H+ + Hexadecenoate (n-C16:1) + Phosphate in the cytosol. Acylphosphatase (C16:1), no gene assigned. MetaNetX MNXR95880.
- 2-Acyl-sn-glycero-3-phosphoethanolamine (n-C16:1) + ATP + Hexadecenoate (n-C16:1) → AMP + Phosphatidylethanolamine (dihexadec-9enoyl, n-C16:1) + Diphosphate in the cytosol. 2-acyl-glycerophospho-ethanolamine acyltransferase (n-C16:1), encoded by k141_150_203 or k141_84_43. MetaNetX MNXR94761.
- 2-Acyl-sn-glycero-3-phosphoglycerol (n-C16:1) + ATP + Hexadecenoate (n-C16:1) → AMP + Phosphatidylglycerol (dihexadec-9-enoyl, n-C16:1) + Diphosphate in the cytosol. 2-acyl-glycerophospho-glycerol acyltransferase (n-C16:1), encoded by k141_150_203 or k141_84_43. MetaNetX MNXR94775.
- Dihydroxyacetone phosphate + H+ + Nicotinamide adenine dinucleotide - reduced ⇌ Glycerol 3-phosphate + Nicotinamide adenine dinucleotide in the cytosol. Glycerol 3 phosphate dehydrogenase  NAD (EC 1.1.1.8, 1.1.1.94), encoded by k141_153_288. Rhea 11092, 11093; KEGG R00842; MetaNetX MNXR99876.
- Dodecanoyl-ACP (n-C12:0ACP) + Glycerol 3-phosphate → 1-dodecanoyl-sn-glycerol 3-phosphate + Acyl carrier protein in the cytosol. Glycerol-3-phosphate acyltransferase (C12:0) (EC 2.3.1.15), encoded by k141_109_56. MetaNetX MNXR99854.
- 1-dodecanoyl-sn-glycerol 3-phosphate + Dodecanoyl-ACP (n-C12:0ACP) → Acyl carrier protein + 1,2-didodecanoyl-sn-glycerol 3-phosphate in the cytosol. 1-tetradecanoyl-sn-glycerol 3-phosphate O-acyltransferase (n-C12:0) (EC 2.3.1.51), encoded by k141_111_34 or k141_121_102. MetaNetX MNXR95558.
- CTP + H+ + 1,2-didodecanoyl-sn-glycerol 3-phosphate → CDP-1,2-didodecanoylglycerol + Diphosphate in the cytosol. CDP-diacylglycerol synthetase (n-C12:0) (EC 2.7.7.41), encoded by k141_113_22 or k141_121_101. MetaNetX MNXR97154.
- CDP-1,2-didodecanoylglycerol + Glycerol 3-phosphate → CMP + H+ + Phosphatidylglycerophosphate (didodecanoyl, n-C12:0) in the cytosol. Phosphatidylglycerol synthase (n-C12:0) (EC 2.7.8.5), encoded by k141_150_73. MetaNetX MNXR102589.
- H2O + Phosphatidylglycerophosphate (didodecanoyl, n-C12:0) → Phosphatidylglycerol (didodecanoyl, n-C12:0) + Phosphate in the cytosol. Phosphatidylglycerol phosphate phosphatase (n-C14:0) (EC 3.1.3.27), encoded by k141_132_14 or k141_34_9. MetaNetX MNXR102560.
- CDP-1,2-didodecanoylglycerol + L-Serine → CMP + H+ + Phosphatidylserine (didodecanoyl, n-C12:0) in the cytosol. Phosphatidylserine syntase (n-C12:0) (EC 2.7.8.8), encoded by k141_150_127. MetaNetX MNXR103266.
- H+ + Phosphatidylserine (didodecanoyl, n-C12:0) → CO2 + Phosphatidylethanolamine (didodecanoyl, n-C12:0) in the cytosol. Phosphatidylserine decarboxylase (n-C12:0) (EC 4.1.1.65), encoded by k141_150_128. MetaNetX MNXR103229.
- H2O + 1,2-didodecanoyl-sn-glycerol 3-phosphate → 1,2-Diacyl-sn-glycerol (didodecanoyl, n-C12:0) + Phosphate in the cytosol. Phosphatidate phosphatase (n-C12:0), encoded by k141_34_9. MetaNetX MNXR102347.
- 1,2-Diacyl-sn-glycerol (didodecanoyl, n-C12:0) + ATP → ADP + H+ + 1,2-didodecanoyl-sn-glycerol 3-phosphate in the cytosol. Diacylglycerol kinase (n-C12:0), no gene assigned. MetaNetX MNXR97091.
- Glycerol 3-phosphate + Cis-tetradec-7-enoyl-[acyl-carrier protein] (n-C14:1) → 1-tetradec-7-enoyl-sn-glycerol 3-phosphate + Acyl carrier protein in the cytosol. Glycerol-3-phosphate acyltransferase (C14:1) (EC 2.3.1.15), encoded by k141_109_56. MetaNetX MNXR99856.
- 1-tetradec-7-enoyl-sn-glycerol 3-phosphate + Cis-tetradec-7-enoyl-[acyl-carrier protein] (n-C14:1) → Acyl carrier protein + 1,2-ditetradec-7-enoyl-sn-glycerol 3-phosphate in the cytosol. 1-tetradec-7-enoyl-sn-glycerol 3-phosphate O-acyltransferase (n-C14:1) (EC 2.3.1.51), encoded by k141_111_34. MetaNetX MNXR95560.
- CTP + H+ + 1,2-ditetradec-7-enoyl-sn-glycerol 3-phosphate → CDP-1,2-ditetradec-7-enoylglycerol + Diphosphate in the cytosol. CDP-diacylglycerol synthetase (n-C14:1) (EC 2.7.7.41), encoded by k141_113_22 or k141_121_101. MetaNetX MNXR97156.
- CDP-1,2-ditetradec-7-enoylglycerol + Glycerol 3-phosphate → CMP + H+ + Phosphatidylglycerophosphate (ditetradec-7-enoyl, n-C14:1) in the cytosol. Phosphatidylglycerol synthase (n-C14:1), encoded by k141_150_73. MetaNetX MNXR102591.
- H2O + Phosphatidylglycerophosphate (ditetradec-7-enoyl, n-C14:1) → Phosphatidylglycerol (ditetradec-7-enoyl, n-C14:1) + Phosphate in the cytosol. Phosphatidylglycerol phosphate phosphatase (n-C14:1), encoded by k141_132_14 or k141_34_9. MetaNetX MNXR102562.
- CDP-1,2-ditetradec-7-enoylglycerol + L-Serine → CMP + H+ + Phosphatidylserine (ditetradec-7-enoyl, n-C14:1) in the cytosol. Phosphatidylserine syntase (n-C14:1), encoded by k141_150_127. MetaNetX MNXR103268.
- H+ + Phosphatidylserine (ditetradec-7-enoyl, n-C14:1) → CO2 + Phosphatidylethanolamine (ditetradec-7-enoyl, n-C14:1) in the cytosol. Phosphatidylserine decarboxylase (n-C14:1), encoded by k141_150_128. MetaNetX MNXR103231.
- H2O + 1,2-ditetradec-7-enoyl-sn-glycerol 3-phosphate → 1,2-Diacyl-sn-glycerol (ditetradec-7-enoyl, n-C14:1) + Phosphate in the cytosol. Phosphatidate phosphatase (n-C14:1), encoded by k141_34_9. MetaNetX MNXR102349.
- 1,2-Diacyl-sn-glycerol (ditetradec-7-enoyl, n-C14:1) + ATP → ADP + H+ + 1,2-ditetradec-7-enoyl-sn-glycerol 3-phosphate in the cytosol. Diacylglycerol kinase (n-C14:1), no gene assigned. MetaNetX MNXR97093.
- Glycerol 3-phosphate + Cis-hexadec-9-enoyl-[acyl-carrier protein] (n-C16:1) → 1-hexadec-9-enoyl-sn-glycerol 3-phosphate + Acyl carrier protein in the cytosol. Glycerol-3-phosphate acyltransferase (C16:1) (EC 2.3.1.15), encoded by k141_109_56. MetaNetX MNXR99859.
- 1-hexadec-9-enoyl-sn-glycerol 3-phosphate + Cis-hexadec-9-enoyl-[acyl-carrier protein] (n-C16:1) → Acyl carrier protein + 1,2-dihexadec-9-enoyl-sn-glycerol 3-phosphate in the cytosol. 1-hexadec-7-enoyl-sn-glycerol 3-phosphate O-acyltransferase (n-C16:1) (EC 2.3.1.51), encoded by k141_111_34 or k141_121_102. MetaNetX MNXR95564.
- CTP + H+ + 1,2-dihexadec-9-enoyl-sn-glycerol 3-phosphate → CDP-1,2-dihexadec-9-enoylglycerol + Diphosphate in the cytosol. CDP-diacylglycerol synthetase (n-C16:1) (EC 2.7.7.41), encoded by k141_113_22 or k141_121_101. MetaNetX MNXR97159.
- CDP-1,2-dihexadec-9-enoylglycerol + Glycerol 3-phosphate → CMP + H+ + Phosphatidylglycerophosphate (dihexadec-9-enoyl, n-C16:1) in the cytosol. Phosphatidylglycerol synthase (n-C16:1) (EC 2.7.8.5), encoded by k141_150_73. MetaNetX MNXR102594.
- H2O + Phosphatidylglycerophosphate (dihexadec-9-enoyl, n-C16:1) → Phosphatidylglycerol (dihexadec-9-enoyl, n-C16:1) + Phosphate in the cytosol. Phosphatidylglycerol phosphate phosphatase (n-C16:1) (EC 3.1.3.27), encoded by k141_132_14 or k141_34_9. MetaNetX MNXR102565.
- CDP-1,2-dihexadec-9-enoylglycerol + L-Serine → CMP + H+ + Phosphatidylserine (dihexadec-9-enoyl, n-C16:1) in the cytosol. Phosphatidylserine syntase (n-C16:1) (EC 2.7.8.8), encoded by k141_150_127. MetaNetX MNXR103270.
- H+ + Phosphatidylserine (dihexadec-9-enoyl, n-C16:1) → CO2 + Phosphatidylethanolamine (dihexadec-9enoyl, n-C16:1) in the cytosol. Phosphatidylserine decarboxylase (n-C16:1) (EC 4.1.1.65), encoded by k141_150_128. MetaNetX MNXR103233.
- H2O + 1,2-dihexadec-9-enoyl-sn-glycerol 3-phosphate → 1,2-Diacyl-sn-glycerol (dihexadec-9-enoyl, n-C16:1) + Phosphate in the cytosol. Phosphatidate phosphatase (n-C16:1), encoded by k141_34_9. MetaNetX MNXR102353.
- 1,2-Diacyl-sn-glycerol (dihexadec-9-enoyl, n-C16:1) + ATP → ADP + H+ + 1,2-dihexadec-9-enoyl-sn-glycerol 3-phosphate in the cytosol. Diacylglycerol kinase (n-C16:1), no gene assigned. MetaNetX MNXR97097.
- CDP-1,2-ditetradecanoylglycerol + Glycerol 3-phosphate → CMP + H+ + Phosphatidylglycerophosphate (ditetradecanoyl, n-C14:0) in the cytosol. Phosphatidylglycerol synthase (n-C14:0), encoded by k141_150_73. MetaNetX MNXR102590.
- H2O + Phosphatidylglycerophosphate (ditetradecanoyl, n-C14:0) → Phosphatidylglycerol (ditetradecanoyl, n-C14:0) + Phosphate in the cytosol. Phosphatidylglycerol phosphate phosphatase (n-C14:0), encoded by k141_132_14 or k141_34_9. MetaNetX MNXR102561.
- CDP-1,2-dihexadecanoylglycerol + Glycerol 3-phosphate → CMP + H+ + Phosphatidylglycerophosphate (dihexadecanoyl, n-C16:0) in the cytosol. Phosphatidylglycerol synthase (n-C16:0) (EC 2.7.8.5), encoded by k141_132_12 or k141_150_73. MetaNetX MNXR102592.
- H2O + Phosphatidylglycerophosphate (dihexadecanoyl, n-C16:0) → Phosphatidylglycerol (dihexadecanoyl, n-C16:0) + Phosphate in the cytosol. Phosphatidylglycerol phosphate phosphatase (n-C16:0) (EC 3.1.3.27), encoded by k141_132_14 or k141_34_9. MetaNetX MNXR102563.
- 2 Phosphatidylglycerol (dihexadecanoyl, n-C16:0) ⇌ Cardiolipin (tetrahexadecanoyl, n-C16:0) + Glycerol in the cytosol. Cardiolipin synthase (n-C16:0), encoded by k141_113_50. MetaNetX MNXR96784.
- CDP-1,2-dioctadecanoylglycerol + Glycerol 3-phosphate → CMP + H+ + Phosphatidylglycerophosphate (dioctadecanoyl, n-C18:0) in the cytosol. Phosphatidylglycerol synthase (n-C18:0) (EC 2.7.8.5), encoded by k141_150_73. MetaNetX MNXR102595.
- H2O + Phosphatidylglycerophosphate (dioctadecanoyl, n-C18:0) → Phosphatidylglycerol (dioctadecanoyl, n-C18:0) + Phosphate in the cytosol. Phosphatidylglycerol phosphate phosphatase (n-C18:0) (EC 3.1.3.27), encoded by k141_132_14 or k141_34_9. MetaNetX MNXR102566.
- CDP-1,2-dioctadec-11-enoylglycerol + Glycerol 3-phosphate → CMP + H+ + Phosphatidylglycerophosphate (dioctadec-11-enoyl, n-C18:1) in the cytosol. Phosphatidylglycerol synthase (n-C18:1) (EC 2.7.8.5), encoded by k141_150_73. MetaNetX MNXR102596.
- H2O + Phosphatidylglycerophosphate (dioctadec-11-enoyl, n-C18:1) → Phosphatidylglycerol (dioctadec-11-enoyl, n-C18:1) + Phosphate in the cytosol. Phosphatidylglycerol phosphate phosphatase (n-C18:1) (EC 3.1.3.27), encoded by k141_132_14 or k141_34_9. MetaNetX MNXR102567.
- Glycerophosphoglycerol + H2O → Glycerol 3-phosphate + Glycerol + H+ in the cytosol. Glycerophosphodiester phosphodiesterase (Glycerophosphoglycerol) (EC 3.1.4.46), encoded by k141_111_157 or k141_111_158 or k141_112_55. MetaNetX MNXR100413.
- 2-Acyl-sn-glycero-3-phosphoethanolamine (n-C12:0) + H2O → Dodecanoate (n-C12:0) + Sn-Glycero-3-phosphoethanolamine + H+ in the cytosol. Lysophospholipase L2 (2-acylglycerophosphoethanolamine, n-C12:0), no gene assigned. MetaNetX MNXR101183.
- Sn-Glycero-3-phosphoethanolamine + H2O → Ethanolamine + Glycerol 3-phosphate + H+ in the cytosol. Glycerophosphodiester phosphodiesterase (Glycerophosphoethanolamine) (EC 3.1.4.2, 3.1.4.46), encoded by k141_111_157 or k141_111_158 or k141_111_69 or k141_112_55. Rhea 29319, 29320; KEGG R01470; MetaNetX MNXR100411.
- 2-Acyl-sn-glycero-3-phosphoethanolamine (n-C14:1) + H2O → Sn-Glycero-3-phosphoethanolamine + H+ + Tetradecenoate (n-C14:1) in the cytosol. Lysophospholipase L2 (2-acylglycerophosphoethanolamine, n-C14:1), no gene assigned. MetaNetX MNXR101185.
- 2-Acyl-sn-glycero-3-phosphoethanolamine (n-C16:1) + H2O → Sn-Glycero-3-phosphoethanolamine + H+ + Hexadecenoate (n-C16:1) in the cytosol. Lysophospholipase L2 (2-acylglycerophosphoethanolamine, n-C16:1), no gene assigned. MetaNetX MNXR101187.
- H2O + Phosphatidylglycerophosphate (didodecanoyl, n-C12:0) → Phosphatidylglycerol (didodecanoyl, n-C12:0) + Phosphate in the periplasm. Phosphatidylglycerol phosphate phosphatase (periplasm, n-C14:0) (EC 3.1.3.27), encoded by k141_132_14 or k141_34_9. MetaNetX MNXR102560.
- 2 Phosphatidylglycerol (didodecanoyl, n-C12:0) ⇌ Cardiolipin (tetradodecanoyl, n-C12:0) + Glycerol in the periplasm. Cardiolipin synthase (periplasmic, n-C12:0), encoded by k141_113_50 or k141_150_27 or k141_153_213. MetaNetX MNXR96781.
- Cardiolipin (tetradodecanoyl, n-C12:0) + H2O → H+ + 1,2-didodecanoyl-sn-glycerol 3-phosphate + Phosphatidylglycerol (didodecanoyl, n-C12:0) in the periplasm. Cardiolipin hydrolase (periplasm, n-C12:0), no gene assigned. MetaNetX MNXR96774.
- H2O + 1,2-didodecanoyl-sn-glycerol 3-phosphate → 1,2-Diacyl-sn-glycerol (didodecanoyl, n-C12:0) + Phosphate in the periplasm. Phosphatidate phosphatase (periplasmic, n-C12:0), encoded by k141_34_9. MetaNetX MNXR102347.
- H2O + Phosphatidylglycerol (didodecanoyl, n-C12:0) → 2-Acyl-sn-glycero-3-phosphoglycerol (n-C12:0) + Dodecanoate (n-C12:0) + H+ in the periplasm. Phospholipase A1 (phosphatidylglycerol, n-C12:0) (periplasm), no gene assigned. MetaNetX MNXR102981.
- 2 Phosphatidylglycerol (ditetradecanoyl, n-C14:0) ⇌ Cardiolipin (tetratetradecanoyl, n-C14:0) + Glycerol in the periplasm. Cardiolipin synthase (periplasmic, n-C14:0), encoded by k141_113_50 or k141_150_27 or k141_153_213. MetaNetX MNXR96782.
- Cardiolipin (tetratetradecanoyl, n-C14:0) + H2O → H+ + 1,2-ditetradecanoyl-sn-glycerol 3-phosphate + Phosphatidylglycerol (ditetradecanoyl, n-C14:0) in the periplasm. Cardiolipin hydrolase (periplasm, n-C14:0), no gene assigned. MetaNetX MNXR96775.
- H2O + 1,2-ditetradecanoyl-sn-glycerol 3-phosphate → 1,2-Diacyl-sn-glycerol (ditetradecanoyl, n-C14:0) + Phosphate in the periplasm. Phosphatidate phosphatase (periplasmic, n-C14:0), encoded by k141_34_9. MetaNetX MNXR102348.
- 2 Phosphatidylglycerol (ditetradec-7-enoyl, n-C14:1) ⇌ Cardiolipin (tetratetradec-7-enoyl, n-C14:1) + Glycerol in the periplasm. Cardiolipin synthase (periplasmic, n-C14:1), encoded by k141_113_50 or k141_150_27 or k141_153_213. MetaNetX MNXR96783.
- Cardiolipin (tetratetradec-7-enoyl, n-C14:1) + H2O → H+ + 1,2-ditetradec-7-enoyl-sn-glycerol 3-phosphate + Phosphatidylglycerol (ditetradec-7-enoyl, n-C14:1) in the periplasm. Cardiolipin hydrolase (periplasm, n-C14:1), no gene assigned. MetaNetX MNXR96776.
- H2O + 1,2-ditetradec-7-enoyl-sn-glycerol 3-phosphate → 1,2-Diacyl-sn-glycerol (ditetradec-7-enoyl, n-C14:1) + Phosphate in the periplasm. Phosphatidate phosphatase (periplasmic, n-C14:1), encoded by k141_34_9. MetaNetX MNXR102349.
- H2O + Phosphatidylglycerol (ditetradec-7-enoyl, n-C14:1) → 2-Acyl-sn-glycero-3-phosphoglycerol (n-C14:1) + H+ + Tetradecenoate (n-C14:1) in the periplasm. Phospholipase A1 (phosphatidylglycerol, n-C14:1) (periplasm), no gene assigned. MetaNetX MNXR102983.
- 2 Phosphatidylglycerol (dihexadecanoyl, n-C16:0) ⇌ Cardiolipin (tetrahexadecanoyl, n-C16:0) + Glycerol in the periplasm. Cardiolipin synthase (periplasmic, n-C16:0), encoded by k141_113_50 or k141_150_27 or k141_153_213. MetaNetX MNXR96784.
- Cardiolipin (tetrahexadecanoyl, n-C16:0) + H2O → H+ + 1,2-dihexadecanoyl-sn-glycerol 3-phosphate + Phosphatidylglycerol (dihexadecanoyl, n-C16:0) in the periplasm. Cardiolipin hydrolase (periplasm, n-C16:0), no gene assigned. MetaNetX MNXR96777.
- H2O + 1,2-dihexadecanoyl-sn-glycerol 3-phosphate → 1,2-Diacyl-sn-glycerol (dihexadecanoyl, n-C16:0) + Phosphate in the periplasm. Phosphatidate phosphatase (periplasmic, n-C16:0) (EC 3.1.3.4), encoded by k141_34_9. MetaNetX MNXR102350.
- 2 Phosphatidylglycerol (dihexadec-9-enoyl, n-C16:1) ⇌ Cardiolipin (tetrahexadec-9-enoyl, n-C16:1) + Glycerol in the periplasm. Cardiolipin synthase (periplasmic, n-C16:1), encoded by k141_113_50 or k141_150_27 or k141_153_213. MetaNetX MNXR96786.
- Cardiolipin (tetrahexadec-9-enoyl, n-C16:1) + H2O → H+ + 1,2-dihexadec-9-enoyl-sn-glycerol 3-phosphate + Phosphatidylglycerol (dihexadec-9-enoyl, n-C16:1) in the periplasm. Cardiolipin hydrolase (periplasm, n-C16:1), no gene assigned. MetaNetX MNXR96778.
- H2O + 1,2-dihexadec-9-enoyl-sn-glycerol 3-phosphate → 1,2-Diacyl-sn-glycerol (dihexadec-9-enoyl, n-C16:1) + Phosphate in the periplasm. Phosphatidate phosphatase (periplasmic, n-C16:1), encoded by k141_34_9. MetaNetX MNXR102353.
- H2O + Phosphatidylglycerol (dihexadec-9-enoyl, n-C16:1) → 2-Acyl-sn-glycero-3-phosphoglycerol (n-C16:1) + H+ + Hexadecenoate (n-C16:1) in the periplasm. Phospholipase A1 (phosphatidylglycerol, n-C16:1) (periplasm), no gene assigned. MetaNetX MNXR102985.
- 2 Phosphatidylglycerol (dioctadecanoyl, n-C18:0) ⇌ Cardiolipin (tetraoctadecanoyl, n-C18:0) + Glycerol in the periplasm. Cardiolipin synthase (periplasmic, n-C18:0), encoded by k141_113_50 or k141_150_27 or k141_153_213. MetaNetX MNXR96787.
- Cardiolipin (tetraoctadecanoyl, n-C18:0) + H2O → H+ + 1,2-dioctadecanoyl-sn-glycerol 3-phosphate + Phosphatidylglycerol (dioctadecanoyl, n-C18:0) in the periplasm. Cardiolipin hydrolase (periplasm, n-C18:0), no gene assigned. MetaNetX MNXR96779.
- H2O + 1,2-dioctadecanoyl-sn-glycerol 3-phosphate → 1,2-Diacyl-sn-glycerol (dioctadecanoyl, n-C18:0) + Phosphate in the periplasm. Phosphatidate phosphatase (periplasmic, n-C18:0), encoded by k141_34_9. MetaNetX MNXR102354.
- 2 Phosphatidylglycerol (dioctadec-11-enoyl, n-C18:1) ⇌ Cardiolipin (tetraoctadec-11-enoyl, n-C18:1) + Glycerol in the periplasm. Cardiolipin synthase (periplasmic, n-C18:1), encoded by k141_113_50 or k141_150_27 or k141_153_213. MetaNetX MNXR96788.
- Cardiolipin (tetraoctadec-11-enoyl, n-C18:1) + H2O → H+ + 1,2-dioctadec-11-enoyl-sn-glycerol 3-phosphate + Phosphatidylglycerol (dioctadec-11-enoyl, n-C18:1) in the periplasm. Cardiolipin hydrolase (periplasm, n-C18:1), no gene assigned. MetaNetX MNXR96780.
- H2O + 1,2-dioctadec-11-enoyl-sn-glycerol 3-phosphate → 1,2-Diacyl-sn-glycerol (dioctadec-11-enoyl, n-C18:1) + Phosphate in the periplasm. Phosphatidate phosphatase (periplasmic, n-C18:1), encoded by k141_34_9. MetaNetX MNXR102356.
- H2O + Phosphatidylglycerol (dioctadec-11-enoyl, n-C18:1) → 2-Acyl-sn-glycero-3-phosphoglycerol (n-C18:1) + H+ + Vaccenic acid in the periplasm. Phospholipase A1  phosphatidylglycerol  n C181   periplasm, no gene assigned.
- H2O + Phosphatidylglycerophosphate (ditetradecanoyl, n-C14:0) → Phosphatidylglycerol (ditetradecanoyl, n-C14:0) + Phosphate in the periplasm. Phosphatidylglycerol phosphate phosphatase (periplasm, n-C14:0), encoded by k141_132_14 or k141_34_9. MetaNetX MNXR102561.
- H2O + Phosphatidylglycerophosphate (ditetradec-7-enoyl, n-C14:1) → Phosphatidylglycerol (ditetradec-7-enoyl, n-C14:1) + Phosphate in the periplasm. Phosphatidylglycerol phosphate phosphatase (periplasm, n-C14:1), encoded by k141_132_14 or k141_34_9. MetaNetX MNXR102562.
- H2O + Phosphatidylglycerophosphate (dihexadecanoyl, n-C16:0) → Phosphatidylglycerol (dihexadecanoyl, n-C16:0) + Phosphate in the periplasm. Phosphatidylglycerol phosphate phosphatase (periplasm, n-C16:0) (EC 3.1.3.27), encoded by k141_132_14 or k141_34_9. MetaNetX MNXR102563.
- H2O + Phosphatidylglycerophosphate (dihexadec-9-enoyl, n-C16:1) → Phosphatidylglycerol (dihexadec-9-enoyl, n-C16:1) + Phosphate in the periplasm. Phosphatidylglycerol phosphate phosphatase (periplasm, n-C16:1) (EC 3.1.3.27), encoded by k141_132_14 or k141_34_9. MetaNetX MNXR102565.
- H2O + Phosphatidylglycerophosphate (dioctadecanoyl, n-C18:0) → Phosphatidylglycerol (dioctadecanoyl, n-C18:0) + Phosphate in the periplasm. Phosphatidylglycerol phosphate phosphatase (periplasm, n-C18:0) (EC 3.1.3.27), encoded by k141_132_14 or k141_34_9. MetaNetX MNXR102566.
- H2O + Phosphatidylglycerophosphate (dioctadec-11-enoyl, n-C18:1) → Phosphatidylglycerol (dioctadec-11-enoyl, n-C18:1) + Phosphate in the periplasm. Phosphatidylglycerol phosphate phosphatase (periplasm, n-C18:1) (EC 3.1.3.27), encoded by k141_132_14 or k141_34_9. MetaNetX MNXR102567.
- H2O + Phosphatidylethanolamine (didodecanoyl, n-C12:0) → 2-Acyl-sn-glycero-3-phosphoethanolamine (n-C12:0) + Dodecanoate (n-C12:0) + H+ in the periplasm. Phospholipase A1 (phosphatidylethanolamine, n-C12:0) (periplasm), no gene assigned. MetaNetX MNXR102974.
- H2O + Phosphatidylethanolamine (ditetradecanoyl, n-C14:0) → 2-Acyl-sn-glycero-3-phosphoethanolamine (n-C14:0) + H+ + Tetradecanoate (n-C14:0) in the periplasm. Phospholipase A1 (phosphatidylethanolamine, n-C14:0) (periplasm), no gene assigned. MetaNetX MNXR102975.
- H2O + Phosphatidylethanolamine (ditetradec-7-enoyl, n-C14:1) → 2-Acyl-sn-glycero-3-phosphoethanolamine (n-C14:1) + H+ + Tetradecenoate (n-C14:1) in the periplasm. Phospholipase A1 (phosphatidylethanolamine, n-C14:1) (periplasm), no gene assigned. MetaNetX MNXR102976.
- H2O + Phosphatidylethanolamine (dihexadecanoyl, n-C16:0) → 2-Acyl-sn-glycero-3-phosphoethanolamine (n-C16:0) + H+ + Hexadecanoate (n-C16:0) in the periplasm. Phospholipase A1 (phosphatidylethanolamine, n-C16:0) (periplasm) (EC 3.1.1.32), no gene assigned. MetaNetX MNXR102977.
- H2O + Phosphatidylethanolamine (dihexadec-9enoyl, n-C16:1) → 2-Acyl-sn-glycero-3-phosphoethanolamine (n-C16:1) + H+ + Hexadecenoate (n-C16:1) in the periplasm. Phospholipase A1 (phosphatidylethanolamine, n-C16:1) (periplasm), no gene assigned. MetaNetX MNXR102978.
- H2O + Phosphatidylethanolamine (dioctadecanoyl, n-C18:0) → 2-Acyl-sn-glycero-3-phosphoethanolamine (n-C18:0) + H+ + Octadecanoate (n-C18:0) in the periplasm. Phospholipase A1 (phosphatidylethanolamine, n-C18:0) (periplasm) (EC 3.1.1.32), no gene assigned. MetaNetX MNXR102979.
- H2O + Phosphatidylethanolamine (dioctadec-11-enoyl, n-C18:1) → 2-Acyl-sn-glycero-3-phosphoethanolamine (n-C18:1) + H+ + Octadecenoate (n-C18:1) in the periplasm. Phospholipase A1 (phosphatidylethanolamine, n-C18:1) (periplasm), no gene assigned. MetaNetX MNXR102980.
- 1,2-Diacyl-sn-glycerol (ditetradecanoyl, n-C14:0) + ATP → ADP + H+ + 1,2-ditetradecanoyl-sn-glycerol 3-phosphate in the cytosol. Diacylglycerol kinase (n-C14:0), no gene assigned. MetaNetX MNXR97092.
- CTP + H+ + 1,2-ditetradecanoyl-sn-glycerol 3-phosphate → CDP-1,2-ditetradecanoylglycerol + Diphosphate in the cytosol. CDP-diacylglycerol synthetase (n-C14:0) (EC 2.7.7.41), encoded by k141_113_22 or k141_121_101. MetaNetX MNXR97155.
- H2O + 1,2-ditetradecanoyl-sn-glycerol 3-phosphate → 1,2-Diacyl-sn-glycerol (ditetradecanoyl, n-C14:0) + Phosphate in the cytosol. Phosphatidate phosphatase (n-C14:0), encoded by k141_34_9. MetaNetX MNXR102348.
- 1,2-Diacyl-sn-glycerol (dihexadecanoyl, n-C16:0) + ATP → ADP + H+ + 1,2-dihexadecanoyl-sn-glycerol 3-phosphate in the cytosol. Diacylglycerol kinase (n-C16:0) (EC 2.7.1.107), no gene assigned. MetaNetX MNXR97094.
- CTP + H+ + 1,2-dihexadecanoyl-sn-glycerol 3-phosphate → CDP-1,2-dihexadecanoylglycerol + Diphosphate in the cytosol. CDP-diacylglycerol synthetase (n-C16:0) (EC 2.7.7.41), encoded by k141_113_22 or k141_121_101. MetaNetX MNXR97157.
- H2O + 1,2-dihexadecanoyl-sn-glycerol 3-phosphate → 1,2-Diacyl-sn-glycerol (dihexadecanoyl, n-C16:0) + Phosphate in the cytosol. Phosphatidate phosphatase (n-C16:0) (EC 3.1.3.4), encoded by k141_34_9. MetaNetX MNXR102350.
- 1,2-Diacyl-sn-glycerol (dioctadecanoyl, n-C18:0) + ATP → ADP + H+ + 1,2-dioctadecanoyl-sn-glycerol 3-phosphate in the cytosol. Diacylglycerol kinase (n-C18:0), no gene assigned. MetaNetX MNXR97098.
- CTP + H+ + 1,2-dioctadecanoyl-sn-glycerol 3-phosphate → CDP-1,2-dioctadecanoylglycerol + Diphosphate in the cytosol. CDP-diacylglycerol synthetase (n-C18:0) (EC 2.7.7.41), encoded by k141_113_22 or k141_121_101. MetaNetX MNXR97160.
- H2O + 1,2-dioctadecanoyl-sn-glycerol 3-phosphate → 1,2-Diacyl-sn-glycerol (dioctadecanoyl, n-C18:0) + Phosphate in the cytosol. Phosphatidate phosphatase (n-C18:0), encoded by k141_34_9. MetaNetX MNXR102354.
- 1,2-Diacyl-sn-glycerol (dioctadec-11-enoyl, n-C18:1) + ATP → ADP + H+ + 1,2-dioctadec-11-enoyl-sn-glycerol 3-phosphate in the cytosol. Diacylglycerol kinase (n-C18:1), no gene assigned. MetaNetX MNXR97100.
- CTP + H+ + 1,2-dioctadec-11-enoyl-sn-glycerol 3-phosphate → CDP-1,2-dioctadec-11-enoylglycerol + Diphosphate in the cytosol. CDP-diacylglycerol synthetase (n-C18:1) (EC 2.7.7.41), encoded by k141_113_22 or k141_121_101. MetaNetX MNXR97161.
- H2O + 1,2-dioctadec-11-enoyl-sn-glycerol 3-phosphate → 1,2-Diacyl-sn-glycerol (dioctadec-11-enoyl, n-C18:1) + Phosphate in the cytosol. Phosphatidate phosphatase (n-C18:1), encoded by k141_34_9. MetaNetX MNXR102356.

Subsystem: Glycerophospholipid metabolism